One subsystem of AGORA2 Salmonella enterica subsp enterica serovar Enteritidis str SE10, a genome-scale metabolic model of Salmonella enterica subsp enterica serovar Enteritidis str SE10, version 2.01: 4 reactions and 9 genes.

1. geranyl-diphosphate diphosphate-lyase [(3R)-linalool-forming]
   Geranyl diphosphate + H2O <=> (3R)-Linalool + Diphosphate  (cytosol)
   Genes: WP_000424187.1 or SEE10_RS32160

2. geranial:NAD+ oxidoreductase
   H2O + NAD+ + trans-Citral <=> Geranic acid + 2 H+ + NADH  (cytosol)
   Genes: WP_000799940.1 or SEE10_RS28610 or WP_001289141.1

3. 3-hydroxy-5-methylhex-4-enoyl-CoA:NAD+ oxidoreductase
   3-Hydroxy-5-methylhex-4-enoyl-CoA + NAD+ <=> 5-Methyl-3-oxo-4-hexenoyl-CoA + H+ + NADH  (cytosol)
   Genes: SEE10_RS38765 or SEE10_RS41570

4. 3-hydroxy-3-(4-methylpent-3-en-1-yl)glutaryl-CoA acetate-lyase
   3-Hydroxy-3-(4-methylpent-3-en-1-yl)glutaryl-CoA <=> 7-Methyl-3-oxo-6-octenoyl-CoA + Acetate  (cytosol)
   Genes: WP_001029665.1 or SEE10_RS30490

Genes: WP_000424187.1, SEE10_RS32160, WP_000799940.1, SEE10_RS28610, WP_001289141.1, SEE10_RS38765, SEE10_RS41570, WP_001029665.1, SEE10_RS30490

Subsystem: Geraniol degradation